curated_model_2017_09_19_15:28:39 (gulermalaria/iPfal17_curation): Reactions with no subsystem (part 2 of 2)
Organism: an organism or community that the file does not name
413 reactions and 223 genes.

148. dgl_prod5
   1 2 Diacyl sn glycerol dihexadecanoyl n C160 => all_dgl  (cytoplasm)

149. dgl_prod6
   1 2 Diacyl sn glycerol dihexadec 9 enoyl n C161 => all_dgl  (cytoplasm)

150. dgl_prod7
   1 2 Diacyl sn glycerol dioctadecanoyl n C180 => all_dgl  (cytoplasm)

151. dgl_prod8
   1 2 Diacyl sn glycerol dioctadec 11 enoyl n C181 => all_dgl  (cytoplasm)

152. diacylglycerol cholinephosphotransferase (DAGCPT)
   CDPcholine + 0.01 diacylglycerol => CMP + H + 0.01 Phosphatidylcholine  (cytoplasm)
   Genes: PFF1375c

153. SMS
   ceramide + Phosphatidylcholine => diacylglycerol + sphingomyelin  (cytoplasm)
   Genes: PFF1215w or PFF1210w

154. DGAT
   LipidCoa + diacylglycerol => Coenzyme_A + triacylglycerol  (cytoplasm)

155. ethanolaminephosphotransferase (ETHAPT)
   CDPethanolamine + 0.01 diacylglycerol <=> CMP + H + 0.01 phosphatidylethanolamine  (cytoplasm)
   Genes: PFF1375c

156. PE120
   phosphatidylethanolamine didodecanoyl n C120 <=> phosphatidylethanolamine  (cytoplasm)

157. PE140
   phosphatidylethanolamine ditetradecanoyl n C140 <=> phosphatidylethanolamine  (cytoplasm)

158. PE141
   phosphatidylethanolamine ditetradec 7 enoyl n C141 <=> phosphatidylethanolamine  (cytoplasm)

159. PE160
   phosphatidylethanolamine dihexadecanoyl n C160 <=> phosphatidylethanolamine  (cytoplasm)

160. PE161
   phosphatidylethanolamine dihexadec 9enoyl n C161 <=> phosphatidylethanolamine  (cytoplasm)

161. PE180
   phosphatidylethanolamine dioctadecanoyl n C180 <=> phosphatidylethanolamine  (cytoplasm)

162. PE181
   phosphatidylethanolamine dioctadec 11 enoyl n C181 <=> phosphatidylethanolamine  (cytoplasm)

163. PE11612140
   pe11612140 <=> phosphatidylethanolamine  (cytoplasm)

164. PE11612160
   pe11612160 <=> phosphatidylethanolamine  (cytoplasm)

165. PE11602140
   pe11602140 <=> phosphatidylethanolamine  (cytoplasm)

166. PE11802160
   pe11802160 <=> phosphatidylethanolamine  (cytoplasm)

167. PE11812160
   pe11812160 <=> phosphatidylethanolamine  (cytoplasm)

168. PE11822160
   pe11822160 <=> phosphatidylethanolamine  (cytoplasm)

169. PE11812161
   pe11812161 <=> phosphatidylethanolamine  (cytoplasm)

170. PE11812180
   pe11812180 <=> phosphatidylethanolamine  (cytoplasm)

171. PE11822180
   pe11822180 <=> phosphatidylethanolamine  (cytoplasm)

172. PE11822181
   pe11822181 <=> phosphatidylethanolamine  (cytoplasm)

173. PE11842180
   pe11842180 <=> phosphatidylethanolamine  (cytoplasm)

174. PE12012180
   pe12012180 <=> phosphatidylethanolamine  (cytoplasm)

175. PE12022180
   pe12022180 <=> phosphatidylethanolamine  (cytoplasm)

176. PE12032180
   pe12032180 <=> phosphatidylethanolamine  (cytoplasm)

177. PE12022181
   pe12022181 <=> phosphatidylethanolamine  (cytoplasm)

178. PE12042180
   pe12042180 <=> phosphatidylethanolamine  (cytoplasm)

179. PE12032181
   pe12032181 <=> phosphatidylethanolamine  (cytoplasm)

180. pe_prod8
   phosphatidylethanolamine => all_pe  (cytoplasm)

181. PLIPC
   Phosphatidylcholine <=> Choline_phosphate + diacylglycerol  (cytoplasm)
   Genes: PF10_0132

182. dgl_prod1
   diacylglycerol => all_dgl  (cytoplasm)

183. pc_prod
   Phosphatidylcholine => all_pc  (cytoplasm)

184. acoa_prod6
   Hexadecenoyl CoA n C161CoA => Acyl-CoA  (cytoplasm)

185. acoa_prod11
   Octadecenoyl CoA n C181CoA => Acyl-CoA  (cytoplasm)

186. acoa_prod14
   Stearoyl CoA n C180CoA => Acyl-CoA  (cytoplasm)

187. acoa_prod16
   Tetradecenoyl CoA n C141CoA => Acyl-CoA  (cytoplasm)

188. lipid4
   CDPdiacylglycerol <=> CDP 1 2 didodecanoylglycerol + CDP 1 2 dihexadec 9 enoylglycerol + CDP 1 2 dihexadecanoylglycerol + CDP 1 2 dioctadec 11 enoylglycerol + CDP 1 2 dioctadecanoylglycerol + CDP 1 2 ditetradec 7 enoylglycerol + CDP 1 2 ditetradecanoylglycerol  (cytoplasm)

189. lipid6
   Lipid <=> Decanoate n C100 + Dodecanoate n C120 + Hexadecanoate n C160 + Hexadecenoate n C161 + Hexanoate n C60 + octadecanoate n C180 + octadecenoate n C181 + octanoate n C80 + tetradecanoate n C140 + tetradecenoate n C141  (extracellular)

190. lipid7
   LipidCoa <=> Decanoyl CoA n C100CoA + Dodecanoyl CoA n C120CoA + Hexadecenoyl CoA n C161CoA + Hexanoyl CoA n C60CoA + Octanoyl CoA n C80CoA + Octadecenoyl CoA n C181CoA + Palmitoyl CoA n C160CoA + Stearoyl CoA n C180CoA + Tetradecanoyl CoA n C140CoA + Tetradecenoyl CoA n C141CoA  (extracellular)

191. lipid8
   diacylglycerol <=> 1 2 Diacyl sn glycerol didodecanoyl n C120 + 1 2 Diacyl sn glycerol ditetradecanoyl n C140 + 1 2 Diacyl sn glycerol ditetradec 7 enoyl n C141 + 1 2 Diacyl sn glycerol dihexadecanoyl n C160 + 1 2 Diacyl sn glycerol dihexadec 9 enoyl n C161 + 1 2 Diacyl sn glycerol dioctadecanoyl n C180 + 1 2 Diacyl sn glycerol dioctadec 11 enoyl n C181  (extracellular)

192. lipid9
   CDPdiacylglycerol <=> CDP 1 2 didodecanoylglycerol + CDP 1 2 dihexadec 9 enoylglycerol + CDP 1 2 dihexadecanoylglycerol + CDP 1 2 dioctadec 11 enoylglycerol + CDP 1 2 dioctadecanoylglycerol + CDP 1 2 ditetradec 7 enoylglycerol + CDP 1 2 ditetradecanoylglycerol  (extracellular)

193. 3-oxoacyl-[acyl-carrier-protein] reductase (3OAR60_ap)
   3 Oxohexanoyl acyl carrier protein + H + Nicotinamide adenine dinucleotide phosphate reduced <=> R 3 Hydroxyhexanoyl acyl carrier protein + NADP+  (apicoplast)
   Genes: PFI1125c

194. Crotonoyl-[acyl-carrier-protein] hydratase (3HAD60_ap)
   R 3 Hydroxyhexanoyl acyl carrier protein => H2O + trans Hex 2 enoyl acyl carrier protein  (apicoplast)
   Genes: PF13_0128

195. enoyl-[acyl-carrier-protein] reductase (NADH) (EAR60x_ap)
   H + Nicotinamide adenine dinucleotide reduced + trans Hex 2 enoyl acyl carrier protein => Hexanoyl ACP n C60ACP + NAD+  (apicoplast)
   Genes: PFF0730c

196. phosphoinositide phospholipase C (PI45BPP)
   H2O + 0.01 1 Phosphatidyl D myo inositol 4 5 bisphosphate => 0.01 diacylglycerol + H + 1D myo Inositol 1 4 5 trisphosphate  (cytoplasm)
   Genes: PF10_0132

197. inositol-polyphosphate multikinase (MI145P6K)
   ATP + 1D myo Inositol 1 4 5 trisphosphate => ADP + H + 1D-myo-Inositol 1,4,5,6-tetrakisphosphate  (cytoplasm)
   Genes: PF13_0089

198. inositol-polyphosphate multikinase (MI1456PK)
   ATP + 1D-myo-Inositol 1,4,5,6-tetrakisphosphate => ADP + H + 1D-myo-Inositol 1,3,4,5,6-pentakisphosphate  (cytoplasm)
   Genes: PF13_0089

199. CDP-diacylglycerol-inositol 3-phosphatidyltransferase (PINOS)
   0.01 CDPdiacylglycerol + myo_Inositol => CMP + H + 0.01 phosphatidyl 1D myo inositol  (cytoplasm)
   Genes: MAL13P1_82

200. phosphatidylinositol 3-kinase (PIN3K)
   ATP + 0.01 phosphatidyl 1D myo inositol => ADP + H + 0.01 phosphatidyl 1D myo 3 inositol  (cytoplasm)
   Genes: PFE0765w

201. pi_prod2
   phosphatidyl 1D myo 3 inositol => all_pi  (cytoplasm)

202. 1-phosphatidylinositol 4-kinase (PIN4K)
   ATP + 0.01 phosphatidyl 1D myo inositol => ADP + H + 0.01 phosphatidyl 1D myo 4 inositol  (cytoplasm)
   Genes: PFE0485w

203. pi_prod1
   phosphatidyl 1D myo 4 inositol => all_pi  (cytoplasm)

204. pi_prod3
   phosphatidyl 1D myo inositol => all_pi  (cytoplasm)

205. trans-pentaprenyltranstransferase (PPTT_mt)
   Isopentenyl_diphosphate + all trans Pentaprenyl diphosphate => all trans Hexaprenyl diphosphate + Diphosphate  (mitochondria)
   Genes: PFB0130w

206. trans-hexaprenyltranstransferase (HEXTT_mt)
   all trans Hexaprenyl diphosphate + Isopentenyl_diphosphate => all trans Heptaprenyl diphosphate + Diphosphate  (mitochondria)
   Genes: PFB0130w

207. hypoxanthine phosphoribosyltransferase (XPRT)
   5 Phospho alpha D ribose 1 diphosphate + Xanthine => Diphosphate + Xanthosine 5 phosphate  (cytoplasm)
   Genes: PF10_0121

208. bis(5'-nucleosyl)-tetraphosphatase (asymmetrical) (UP4UH1)
   H2O + P1,P4-Bis(5'-uridyl) tetraphosphate => 2 H + UMP + UTP  (cytoplasm)
   Genes: PFE1035c

209. AMPPT1
   ADP + UDP <=> AMP + UTP  (cytoplasm)
   Genes: PFD0755c

210. RNDR5
   Reduced_thioredoxin + UTP => dUDP + H2O + Oxidized_thioredoxin  (cytoplasm)
   Genes: PF10_0154 and PF14_0053 and PF14_0352

211. aconitate hydratase (ACONTac)
   Citrate <=> cis_Aconitate + H2O  (cytoplasm)
   Genes: PF13_0229

212. aconitate hydratase (ACONTbc)
   cis_Aconitate + H2O <=> Isocitrate  (cytoplasm)
   Genes: PF13_0229

213. Protein disulfide-isomerase (DSBCGT)
   protein disulfide isomerase II oxidized + 2 Reduced_glutathione => protein disulfide isomerase II reduced + Oxidized_glutathione  (cytoplasm)
   Genes: MAL8P1_17 or PF11_0352 or PF13_0272 or PF14_0694 or PFI0950w

214. Protein disulfide-isomerase (DSBGGT)
   periplasmic disulfide isomerasethiol disulphide oxidase oxidized + 2 Reduced_glutathione => periplasmic disulfide isomerasethiol disulphide oxidase reduced + Oxidized_glutathione  (cytoplasm)
   Genes: MAL8P1_17 or PF11_0352 or PF13_0272 or PF14_0694 or PFI0950w

215. MET SLV (MET_SLV)
   5 methylthio d ribose 1 phosphate => L_Methionine  (cytoplasm)

216. 2.1.1.12
   S Adenosyl L methionine + L_Methionine => S Adenosyl L homocysteine + S-Methyl-L-methionine  (cytoplasm)
   Genes: PF10_0197

217. 6-pyruvoyltetrahydropterin synthase (PTHPS2)
   2 Amino 4 hydroxy 6 erythro 1 2 3 trihydroxypropyl dihydropteridine triphosphate => 6 hydroxymethyl dihydropterin + Inorganic_triphosphate  (cytoplasm)
   Genes: PFF1360w

218. trna_ala
   tRNA_Ala <=>  (cytoplasm)
   Genes: PF3D7_0411500 or PF3D7_0620800 or PF3D7_0702700

219. trna_asp
   tRNA_Asp <=>  (cytoplasm)
   Genes: PF3D7_0714700

220. trna_cys
   tRNA_Cys <=>  (cytoplasm)
   Genes: PF3D7_1370100

221. trna_gly
   tRNA_Gly <=>  (cytoplasm)
   Genes: PF3D7_1103200 or PF3D7_1370200

222. trna_his
   tRNA_His <=>  (cytoplasm)
   Genes: PF3D7_0706900

223. trna_ile
   tRNA_Ile <=>  (cytoplasm)
   Genes: PF3D7_0312700 or PF3D7_0410200

224. trna_leu
   tRNA_Leu <=>  (cytoplasm)
   Genes: PF3D7_0510600 or PF3D7_0527800 or PF3D7_0620900 or PF3D7_0714800 or PF3D7_1103300

225. trna_lys
   tRNA_Lys <=>  (cytoplasm)
   Genes: PF3D7_0707100 or PF3D7_0707000

226. trna_pro
   tRNA_Pro <=>  (cytoplasm)
   Genes: PF3D7_1216800 or PF3D7_1418400 or PF3D7_1339200

227. trna_secys
   tRNA_SeCys <=>  (cytoplasm)
   Genes: PF3D7_1438200

228. trna_ser
   tRNA_Ser <=>  (cytoplasm)
   Genes: PF3D7_0410100 or PF3D7_0621600 or PF3D7_0714900 or PF3D7_1337600

229. trna_thr
   tRNA_Thr <=>  (cytoplasm)
   Genes: PF3D7_0706800 or PF3D7_0730700 or PF3D7_1355400

230. trna_tyr
   tRNA_Tyr <=>  (cytoplasm)
   Genes: PF3D7_0702800

231. trna_val
   tRNA_Val <=>  (cytoplasm)
   Genes: PF3D7_0312600 or PF3D7_0730600 or PF3D7_1251900

232. trna_arg
   tRNA_Arg <=>  (cytoplasm)
   Genes: PF3D7_0529600 or PF3D7_1370000 or PF3D7_1369800 or PF3D7_1341000

233. trna_met
   tRNA_Met <=>  (cytoplasm)
   Genes: PF3D7_1438300 or PF3D7_1339100

234. trna_asn
   tRNA_Asn <=>  (cytoplasm)
   Genes: PF3D7_0403000

235. trna_gln
   tRNA_Gln <=>  (cytoplasm)
   Genes: PF3D7_0203500

236. trna_glu
   tRNA_Glu <=>  (cytoplasm)
   Genes: PF3D7_0411600 or PF3D7_0527700 or PF3D7_1252000

237. trna_phe
   tRNA_Phe <=>  (cytoplasm)
   Genes: PF3D7_0514400

238. trna_trp
   tRNA_Trp <=>  (cytoplasm)
   Genes: PF3D7_1369900

239. fldox_exp
   => flavodoxin_oxidized  (apicoplast)
   Genes: PFI1140w

240. FLDO_ap
   2 flavodoxin_oxidized + H + Nicotinamide adenine dinucleotide phosphate reduced => 2 flavodoxin_reduced + NADP+  (apicoplast)

241. FLDR_ap
   2 flavodoxin_reduced + NADP+ => 2 flavodoxin_oxidized + H + Nicotinamide adenine dinucleotide phosphate reduced  (apicoplast)
   Genes: PF07_0085 or PF11_0407 or PFF1115w

242. 2dr_p
   2 Deoxy D ribose 5 phosphate <=> 2 Deoxy D ribose 1 phosphate  (cytoplasm)

243. acp_exp
   => apoprotein acyl carrier protein  (cytoplasm)
   Genes: PFB0385w

244. uri_gf
   ATP + Uridine => ADP + UMP  (cytoplasm)

245. mthgxl_s
   Dihydroxyacetone_phosphate => Methylglyoxal  (cytoplasm)

246. ACP1
   FMN + H2O => Phosphate + Riboflavin  (cytoplasm)
   Genes: PFI0880c or PF14_0282 or PF14_0036

247. THZPSN_mt
   L_Cysteine + 1 deoxy D xylulose 5 phosphate + L_Tyrosine => 4 Hydroxy benzyl alcohol + 4 Methyl 5 2 hydroxyethyl thiazole + L_Alanine + CO2  (mitochondria)
   Genes: (MAL7P1_150 or PF07_0068) and (PF13_0182 or PF13_0344)

248. DHCRD1
   dihydroceramide + NADP+ + 0.5 O2 => ceramide + H2O + H + Nicotinamide adenine dinucleotide phosphate reduced  (cytoplasm)

249. 2_7_8_3
   CDPcholine + ceramide + H => CMP + sphingomyelin  (cytoplasm)
   Genes: PFF1215w or PFF1210w

250. DHCRD2
   dihydroceramide + FAD + 0.5 O2 => ceramide + FADH2 + H2O  (cytoplasm)

251. HBZOPT_mt
   4_Hydroxybenzoate + all trans Octaprenyl diphosphate => 3 Octaprenyl 4 hydroxybenzoate + 2 Diphosphate  (mitochondria)
   Genes: PFF0370w

252. OPHBDC_mt
   3 Octaprenyl 4 hydroxybenzoate + H => 2_Octaprenylphenol + CO2  (mitochondria)

253. OPHHX_mt
   2_Octaprenylphenol + Nicotinamide adenine dinucleotide phosphate reduced + 0.5 O2 => 2 Octaprenyl 6 hydroxyphenol + H2O + NADP+  (mitochondria)
   Genes: PF08_0068

254. OHPHM_mt
   2 Octaprenyl 6 hydroxyphenol + S Adenosyl L methionine => 2 Octaprenyl 6 methoxyphenol + S Adenosyl L homocysteine + H  (mitochondria)
   Genes: MAL7P1_130 or PFI0815c

255. OMPHHX mt (OMPHHX_mt)
   2 Octaprenyl 6 methoxyphenol + 0.5 O2 => 2 Octaprenyl 6 methoxy 1 4 benzoquinol  (mitochondria)
   Genes: PF08_0068

256. OMBZLM_mt
   2 Octaprenyl 6 methoxy 1 4 benzoquinol + S Adenosyl L methionine => 2 Octaprenyl 3 methyl 6 methoxy 1 4 benzoquinol + S Adenosyl L homocysteine + H  (mitochondria)
   Genes: PFB0220w or PFD0350w

257. OMMBLHX_mt
   2 Octaprenyl 3 methyl 6 methoxy 1 4 benzoquinol + 0.5 O2 => 2 Octaprenyl 3 methyl 5 hydroxy 6 methoxy 1 4 benzoquinol  (mitochondria)
   Genes: PF08_0068

258. DMQMT_mt
   2 Octaprenyl 3 methyl 5 hydroxy 6 methoxy 1 4 benzoquinol + S Adenosyl L methionine => S Adenosyl L homocysteine + H + Ubiquinol_8  (mitochondria)
   Genes: MAL7P1_130 or PFI0815c

259. GLUDy_ap
   L_Glutamate + H2O + NADP+ <=> 2_Oxoglutarate + Nicotinamide adenine dinucleotide phosphate reduced + Ammonia  (apicoplast)
   Genes: PF14_0286

260. DOLPMT3
   0.1 Dolichyl phosphate D-mannose + 0.1 alpha-D-Mannosyl)6-beta-D-mannosyl-diacetylchitobiosyldiphosphodolichol => 0.1 Dolichol_phosphate + H + 0.1 alpha-D-Mannosyl)7-beta-D-mannosyl-diacetylchitobiosyldiphosphodolichol  (cytoplasm)
   Genes: MAL13P1_210

261. DOLPMT4
   0.1 Dolichyl phosphate D-mannose + 0.1 alpha-D-Mannosyl)7-beta-D-mannosyl-diacetylchitobiosyldiphosphodolichol => 0.1 Dolichol_phosphate + H + 0.1 alpha-D-Mannosyl)8-beta-D-mannosyl-diacetylchitobiosyldiphosphodolichol  (cytoplasm)
   Genes: MAL13P1_210

262. HMGLB
   Hemoglobin [cytoplasm] => 36 L_Alanine [cytoplasm] + 6 L_Arginine [cytoplasm] + 10 L_Asparagine [cytoplasm] + 15 L_Aspartate [cytoplasm] + 3 L_Cysteine [cytoplasm] + 4 L_Glutamine [cytoplasm] + 12 L_Glutamate [cytoplasm] + 20 Glycine [cytoplasm] + 19 L_Histidine [cytoplasm] + 36 L_Leucine [cytoplasm] + 22 L_Lysine [cytoplasm] + 5 L_Methionine [cytoplasm] + 15 L_Phenylalanine [cytoplasm] + Protoheme C34H30FeN4O4 [fv] + 14 L_Proline [cytoplasm] + 16 L_Serine [cytoplasm] + 16 L_Threonine [cytoplasm] + 3 L_Tryptophan [cytoplasm] + 6 L_Tyrosine [cytoplasm] + 31 L_Valine [cytoplasm]
   Genes: ((PF14_0076 and PF14_0077 and PF14_0078 and PF14_0075 and PF13_0133 and PF3D7_0311700 and PF3D7_1033800 and PF3D7_1465700 and PF3D7_1430200 and PF3D7_0808200) or (PF11_0161 and PF11_0162 and PF11_0165)) and MAL13P1_56 and PF14_0015 and PF14_0517 and PFI1570c and PF11_0174 and PFL2290w and PF13_0322 and PF14_0439 and PFE1360c and MAL8P1_140 and PF10_0150 and PF14_0327 and PFF1430c and PFE0355c and PFE0370c and PF11_0381 and PF14_0574

263. cys_br
   L-Cystine + H + Nicotinamide adenine dinucleotide reduced <=> 2 L_Cysteine + NAD+  (cytoplasm)

264. GLNGLU
   ADP + L Glutaminyl tRNA Gln + L_Glutamate + Phosphate <=> ATP + L_Glutamine + L Glutamyl tRNA Glu  (cytoplasm)
   Genes: PFD0780w and PFF1395c

265. Protein
   0.1364 L Alanyl tRNA Ala + 0.1349 L Arginyl tRNA Arg + 0.6245 L Asparaginyl tRNA Asn + 0.2994 L Aspartyl tRNA Asp + 0.0674 L Cysteinyl tRNA Cys + 0.1 N Formylmethionyl tRNA + 0.1353 L Glutaminyl tRNA Gln + 0.3505 L Glutamyl tRNA Glu + 0.1827 Glycyl tRNA Gly + 0.1063 L Histidyl tRNA His + 0.3566 L Isoleucyl tRNA Ile + 0.3405 L Leucyl tRNA Leu + 0.5124 L Lysine tRNA Lys + 0.1019 L Methionyl tRNA Met + 0.1823 L Phenylalanyl tRNA Phe + 0.1085 L Prolyl tRNA Pro + 0.3055 L Seryl tRNA Ser + 0.2045 L Threonyl tRNA Thr + 0.02095 L Tryptophanyl tRNA Trp + 0.1379 L Tyrosyl tRNA Tyr + 0.203 L Valyl tRNA Val => protein  (cytoplasm)

266. HMBZ
   Protoheme C34H30FeN4O4 => hemozoin  (fv)
   Genes: PF14_0446

267. PSSA11612140
   cdp11612140g + L_Serine <=> CMP + H + ps11612140  (cytoplasm)
   Genes: MAL13P1_335

268. PSD11612140
   H + ps11612140 <=> CO2 + pe11612140  (cytoplasm)
   Genes: PFI1370c

269. PSSA11612160
   cdp11612160g + L_Serine <=> CMP + H + ps11612160  (cytoplasm)
   Genes: MAL13P1_335

270. PSD11612160
   H + ps11612160 <=> CO2 + pe11612160  (cytoplasm)
   Genes: PFI1370c

271. PSSA11602140
   cdp11602140g + L_Serine <=> CMP + H + ps11602140  (cytoplasm)
   Genes: MAL13P1_335

272. PSD11602140
   H + ps11602140 <=> CO2 + pe11602140  (cytoplasm)
   Genes: PFI1370c

273. PSSA11802160
   cdp11802160g + L_Serine <=> CMP + H + ps11802160  (cytoplasm)
   Genes: MAL13P1_335

274. PSD11802160
   H + ps11802160 <=> CO2 + pe11802160  (cytoplasm)
   Genes: PFI1370c

275. PSSA11812160
   cdp11812160g + L_Serine <=> CMP + H + ps11812160  (cytoplasm)
   Genes: MAL13P1_335

276. PSD11812160
   H + ps11812160 <=> CO2 + pe11812160  (cytoplasm)
   Genes: PFI1370c

277. PSSA11822160
   cdp11822160g + L_Serine <=> CMP + H + ps11822160  (cytoplasm)
   Genes: MAL13P1_335

278. PSD11822160
   H + ps11822160 <=> CO2 + pe11822160  (cytoplasm)
   Genes: PFI1370c

279. PSSA11812161
   cdp11812161g + L_Serine <=> CMP + H + ps11812161  (cytoplasm)
   Genes: MAL13P1_335

280. PSD11812161
   H + ps11812161 <=> CO2 + pe11812161  (cytoplasm)
   Genes: PFI1370c

281. PSSA11812180
   cdp11812180g + L_Serine <=> CMP + H + ps11812180  (cytoplasm)
   Genes: MAL13P1_335

282. PSD11812180
   H + ps11812180 <=> CO2 + pe11812180  (cytoplasm)
   Genes: PFI1370c

283. PSSA11822180
   cdp11822180g + L_Serine <=> CMP + H + ps11822180  (cytoplasm)
   Genes: MAL13P1_335

284. PSD11822180
   H + ps11822180 <=> CO2 + pe11822180  (cytoplasm)
   Genes: PFI1370c

285. PSSA11822181
   cdp11822181g + L_Serine <=> CMP + H + ps11822181  (cytoplasm)
   Genes: MAL13P1_335

286. PSD11822181
   H + ps11822181 <=> CO2 + pe11822181  (cytoplasm)
   Genes: PFI1370c

287. PSSA11842180
   cdp11842180g + L_Serine <=> CMP + H + ps11842180  (cytoplasm)
   Genes: MAL13P1_335

288. PSD11842180
   H + ps11842180 <=> CO2 + pe11842180  (cytoplasm)
   Genes: PFI1370c

289. PSSA12012180
   cdp12012180g + L_Serine <=> CMP + H + ps12012180  (cytoplasm)
   Genes: MAL13P1_335

290. PSD12012180
   H + ps12012180 <=> CO2 + pe12012180  (cytoplasm)
   Genes: PFI1370c

291. PSSA12022180
   cdp12022180g + L_Serine <=> CMP + H + ps12022180  (cytoplasm)
   Genes: MAL13P1_335

292. PSD12022180
   H + ps12022180 <=> CO2 + pe12022180  (cytoplasm)
   Genes: PFI1370c

293. PSSA12032180
   cdp12032180g + L_Serine <=> CMP + H + ps12032180  (cytoplasm)
   Genes: MAL13P1_335

294. PSD12032180
   H + ps12032180 <=> CO2 + pe12032180  (cytoplasm)
   Genes: PFI1370c

295. PSSA12022181
   cdp12022181g + L_Serine <=> CMP + H + ps12022181  (cytoplasm)
   Genes: MAL13P1_335

296. PSD12022181
   H + ps12022181 <=> CO2 + pe12022181  (cytoplasm)
   Genes: PFI1370c

297. PSSA12042180
   cdp12042180g + L_Serine <=> CMP + H + ps12042180  (cytoplasm)
   Genes: MAL13P1_335

298. PSD12042180
   H + ps12042180 <=> CO2 + pe12042180  (cytoplasm)
   Genes: PFI1370c

299. PSSA12032181
   cdp12032181g + L_Serine <=> CMP + H + ps12032181  (cytoplasm)
   Genes: MAL13P1_335

300. PSD12032181
   H + ps12032181 <=> CO2 + pe12032181  (cytoplasm)
   Genes: PFI1370c

301. DUMPK
   ATP + dUMP => ADP + dUDP  (cytoplasm)
   Genes: PFL2465c

302. 1_7_1_3_mt
   H + Nicotinamide adenine dinucleotide phosphate reduced + Nitrate => H2O + NADP+ + Nitrite  (mitochondria)
   Genes: PF13_0353

303. nitrite reductase [NAD(P)H] (NTRIR2x_mt)
   5 H + 3 Nicotinamide adenine dinucleotide reduced + Nitrite => 2 H2O + 3 NAD+ + Ammonium  (mitochondria)
   Genes: PF07_0085

304. 1_7_1_1_mt
   H + Nicotinamide adenine dinucleotide reduced + Nitrate => H2O + NAD+ + Nitrite  (mitochondria)
   Genes: PF13_0353

305. HMT
   S Adenosyl L methionine + L_Homocysteine => 2 L_Methionine  (cytoplasm)
   Genes: PFL1625w

306. ORNCT
   Carbamoyl_phosphate + Ornithine => citrul + Phosphate  (cytoplasm)
   Genes: MAL13P1_221

307. PNTH
   H2O + pnte <=> 2aeth + R_Pantothenate  (cytoplasm)

308. PNTK2
   ATP + pnte => ADP + Pantetheine 4 phosphate  (cytoplasm)
   Genes: PF14_0200

309. PSTK
   ATP + L Seryl tRNA Sec <=> ADP + psertrna_sec  (cytoplasm)
   Genes: PFA0185w

310. PYRDAT
   Pyridoxal => pyrdat  (cytoplasm)
   Genes: MAL13P1_324 or PF14_0088

311. 2.4.1.141
   N-Acetyl-D-glucosaminyldiphosphodolichol, human liver homolog + UDP N acetyl D glucosamine <=> alpha-D-Glucosyl)3-(alpha-D-mannosyl)8-beta-D-mannosyl-diacetylchitobiosyldiphosphodolichol + UDP  (cytoplasm)
   Genes: PFB0515w or MAL8P1_133

312. THZPSN_mt2
   L_Cysteine + 1 deoxy D xylulose 5 phosphate + Glycine => 4 Hydroxy benzyl alcohol + 4 Methyl 5 2 hydroxyethyl thiazole + L_Alanine + CO2  (mitochondria)
   Genes: (MAL7P1_150 or PF07_0068) and (PF13_0182 or PF13_0344)

313. PYK_ap2
   GDP C10H12N5O11P2 + H + Phosphoenolpyruvate => GTP C10H12N5O14P3 + Pyruvate  (apicoplast)
   Genes: PF10_0363

314. AMPPT2
   ADP + GDP <=> AMP + GTP  (cytoplasm)
   Genes: PFD0755c

315. SPMS2
   S_Adenosylmethioninamine + Spermidine => 5_Methylthioadenosine + H + sperm  (cytoplasm)
   Genes: PF11_0301

316. adenosine deaminase (MTAADA)
   5_Methylthioadenosine + H2O + H => 5_methylthioinosine + Ammonium  (cytoplasm)
   Genes: PF10_0289

317. Gp4Ghydrolase,assymetrically (GP4GH1)
   P1 P4 Bis 5 guanosyl tetraphosphate + H2O => GMP + GTP + 2 H  (cytoplasm)
   Genes: PFE1035c

318. CYOR_u6m_mt
   2 Ferricytochrome_c + Ubiquinol_8 => 2 Ferrocytochrome_c + 2 H + Ubiquinone_8  (mitochondria)
   Genes: PF14_0248 and PF14_0373 and PF10_0120 and PF3D7_0211300 and mal_mito_3

319. DHORD2_mt
   S_Dihydroorotate + Ubiquinone_8 => Orotate + Ubiquinol_8  (mitochondria)
   Genes: PFF0160c

320. SMPD3l_host
   H2O + sphmyln_host => Choline_phosphate + ceramide + H  (cytoplasm)
   Genes: PFL1870c

321. SPODMc
   2 H + 2 Superoxide_anion => Hydrogen_peroxide + O2  (cytoplasm)
   Genes: PF08_0071

322. SPODM_mt
   2 H + 2 Superoxide_anion => Hydrogen_peroxide + O2  (mitochondria)
   Genes: PFF1130c

323. THIORDXi_mt
   ROOH + Hydrogen_peroxide + Reduced_thioredoxin => ROH + 2 H2O + Oxidized_thioredoxin  (mitochondria)
   Genes: PFL0725w

324. GST12_c
   Reduced_glutathione + protein_t => gthox_protein  (cytoplasm)
   Genes: PF3D7_1419300

325. GST12_e
   Reduced_glutathione + protein_t => gthox_protein  (extracellular)
   Genes: PF3D7_1121600

326. THIORDXi_mt2
   proteinSS + Reduced_thioredoxin => proteinSHSH + Oxidized_thioredoxin  (mitochondria)
   Genes: PFL0725w

327. MDHc
   L_Malate + NAD+ <=> H + Nicotinamide adenine dinucleotide reduced + Oxaloacetate  (cytoplasm)
   Genes: PFF0895w

328. GHMT2r_ap
   L-Serine + 5,6,7,8-Tetrahydrofolate <=> Glycine + H2O + 5,10-Methylenetetrahydrofolate  (apicoplast)
   Genes: PFL1720w

329. GLYCL_mt
   Glycine + NAD+ + 5 6 7 8 Tetrahydrofolate <=> CO2 + 5 10 Methylenetetrahydrofolate + Nicotinamide adenine dinucleotide reduced + Ammonium  (mitochondria)
   Genes: (PF13_0345 or MAL13P1.390 [MAL13P1_._390] or PF14_0497) and PFL1550w and PF11_0339

330. DAGK11612140
   11612140dgr + ATP <=> ADP + H + pa11612140  (cytoplasm)
   Genes: PF14_0681 or PFI1485c

331. DASYN11612140
   CTP + H + pa11612140 <=> cdp11612140g  (cytoplasm)
   Genes: PF14_0097

332. DAGK11612160
   11612160dgr + ATP <=> ADP + H + pa11612160  (cytoplasm)
   Genes: PF14_0681 or PFI1485c

333. DASYN11612160
   CTP + H + pa11612160 <=> cdp11612160g  (cytoplasm)
   Genes: PF14_0097

334. DAGK11602140
   11602140dgr + ATP <=> ADP + H + pa11602140  (cytoplasm)
   Genes: PF14_0681 or PFI1485c

335. DASYN11602140
   CTP + H + pa11602140 <=> cdp11602140g  (cytoplasm)
   Genes: PF14_0097

336. DAGK11802160
   11802160dgr + ATP <=> ADP + H + pa11802160  (cytoplasm)
   Genes: PF14_0681 or PFI1485c

337. DASYN11802160
   CTP + H + pa11802160 <=> cdp11802160g  (cytoplasm)
   Genes: PF14_0097

338. DAGK11812160
   11812160dgr + ATP <=> ADP + H + pa11812160  (cytoplasm)
   Genes: PF14_0681 or PFI1485c

339. DASYN11812160
   CTP + H + pa11812160 <=> cdp11812160g  (cytoplasm)
   Genes: PF14_0097

340. DAGK11822160
   11822160dgr + ATP <=> ADP + H + pa11822160  (cytoplasm)
   Genes: PF14_0681 or PFI1485c

341. DASYN11822160
   CTP + H + pa11822160 <=> cdp11822160g  (cytoplasm)
   Genes: PF14_0097

342. DAGK11812161
   11812161dgr + ATP <=> ADP + H + pa11812161  (cytoplasm)
   Genes: PF14_0681 or PFI1485c

343. DASYN11812161
   CTP + H + pa11812161 <=> cdp11812161g  (cytoplasm)
   Genes: PF14_0097

344. DAGK11812180
   11812180dgr + ATP <=> ADP + H + pa11812180  (cytoplasm)
   Genes: PF14_0681 or PFI1485c

345. DASYN11812180
   CTP + H + pa11812180 <=> cdp11812180g  (cytoplasm)
   Genes: PF14_0097

346. DAGK11822180
   11822180dgr + ATP <=> ADP + H + pa11822180  (cytoplasm)
   Genes: PF14_0681 or PFI1485c

347. DASYN11822180
   CTP + H + pa11822180 <=> cdp11822180g  (cytoplasm)
   Genes: PF14_0097

348. DAGK11822181
   11822181dgr + ATP <=> ADP + H + pa11822181  (cytoplasm)
   Genes: PF14_0681 or PFI1485c

349. DASYN11822181
   CTP + H + pa11822181 <=> cdp11822181g  (cytoplasm)
   Genes: PF14_0097

350. DAGK11842180
   11842180dgr + ATP <=> ADP + H + pa11842180  (cytoplasm)
   Genes: PF14_0681 or PFI1485c

351. DASYN11842180
   CTP + H + pa11842180 <=> cdp11842180g  (cytoplasm)
   Genes: PF14_0097

352. DAGK12012180
   12012180dgr + ATP <=> ADP + H + pa12012180  (cytoplasm)
   Genes: PF14_0681 or PFI1485c

353. DASYN12012180
   CTP + H + pa12012180 <=> cdp12012180g  (cytoplasm)
   Genes: PF14_0097

354. DAGK12022180
   12022180dgr + ATP <=> ADP + H + pa12022180  (cytoplasm)
   Genes: PF14_0681 or PFI1485c

355. DASYN12022180
   CTP + H + pa12022180 <=> cdp12022180g  (cytoplasm)
   Genes: PF14_0097

356. DAGK12032180
   12032180dgr + ATP <=> ADP + H + pa12032180  (cytoplasm)
   Genes: PF14_0681 or PFI1485c

357. DASYN12032180
   CTP + H + pa12032180 <=> cdp12032180g  (cytoplasm)
   Genes: PF14_0097

358. DAGK12022181
   12022181dgr + ATP <=> ADP + H + pa12022181  (cytoplasm)
   Genes: PF14_0681 or PFI1485c

359. DASYN12022181
   CTP + H + pa12022181 <=> cdp12022181g  (cytoplasm)
   Genes: PF14_0097

360. DAGK12042180
   12042180dgr + ATP <=> ADP + H + pa12042180  (cytoplasm)
   Genes: PF14_0681 or PFI1485c

361. DASYN12042180
   CTP + H + pa12042180 <=> cdp12042180g  (cytoplasm)
   Genes: PF14_0097

362. DAGK12032181
   12032181dgr + ATP <=> ADP + H + pa12032181  (cytoplasm)
   Genes: PF14_0681 or PFI1485c

363. DASYN12032181
   CTP + H + pa12032181 <=> cdp12032181g  (cytoplasm)
   Genes: PF14_0097

364. pe_prod1
   phosphatidylethanolamine didodecanoyl n C120 => all_pe  (cytoplasm)

365. pe_prod2
   phosphatidylethanolamine ditetradecanoyl n C140 => all_pe  (cytoplasm)

366. pe_prod3
   phosphatidylethanolamine ditetradec 7 enoyl n C141 => all_pe  (cytoplasm)

367. pe_prod4
   phosphatidylethanolamine dihexadecanoyl n C160 => all_pe  (cytoplasm)

368. pe_prod5
   phosphatidylethanolamine dihexadec 9enoyl n C161 => all_pe  (cytoplasm)

369. pe_prod6
   phosphatidylethanolamine dioctadecanoyl n C180 => all_pe  (cytoplasm)

370. pe_prod7
   phosphatidylethanolamine dioctadec 11 enoyl n C181 => all_pe  (cytoplasm)

371. pe_prod9
   1 Acyl sn glycero 3 phosphoethanolamine n C120 => all_pe  (cytoplasm)

372. pe_prod10
   1 Acyl sn glycero 3 phosphoethanolamine n C140 => all_pe  (cytoplasm)

373. pe_prod11
   1 Acyl sn glycero 3 phosphoethanolamine n C141 => all_pe  (cytoplasm)

374. pe_prod12
   1 Acyl sn glycero 3 phosphoethanolamine n C160 => all_pe  (cytoplasm)

375. pe_prod13
   1 Acyl sn glycero 3 phosphoethanolamine n C161 => all_pe  (cytoplasm)

376. pe_prod14
   1 Acyl sn glycero 3 phosphoethanolamine n C180 => all_pe  (cytoplasm)

377. pe_prod15
   1 Acyl sn glycero 3 phosphoethanolamine n C181 => all_pe  (cytoplasm)

378. pe_prod16
   2 Acyl sn glycero 3 phosphoethanolamine n C120 => all_pe  (cytoplasm)

379. pe_prod17
   2 Acyl sn glycero 3 phosphoethanolamine n C140 => all_pe  (cytoplasm)

380. pe_prod18
   2 Acyl sn glycero 3 phosphoethanolamine n C141 => all_pe  (cytoplasm)

381. pe_prod19
   2 Acyl sn glycero 3 phosphoethanolamine n C160 => all_pe  (cytoplasm)

382. pe_prod20
   2 Acyl sn glycero 3 phosphoethanolamine n C161 => all_pe  (cytoplasm)

383. pe_prod21
   2 Acyl sn glycero 3 phosphoethanolamine n C180 => all_pe  (cytoplasm)

384. pe_prod22
   2 Acyl sn glycero 3 phosphoethanolamine n C181 => all_pe  (cytoplasm)

385. ps_prod1
   phosphatidylserine didodecanoyl n C120 => all_ps  (cytoplasm)

386. ps_prod2
   phosphatidylserine ditetradecanoyl n C140 => all_ps  (cytoplasm)

387. ps_prod3
   phosphatidylserine ditetradec 7 enoyl n C141 => all_ps  (cytoplasm)

388. ps_prod4
   phosphatidylserine dihexadecanoyl n C160 => all_ps  (cytoplasm)

389. ps_prod5
   phosphatidylserine dihexadec 9 enoyl n C161 => all_ps  (cytoplasm)

390. ps_prod6
   phosphatidylserine dioctadecanoyl n C180 => all_ps  (cytoplasm)

391. ps_prod7
   phosphatidylserine dioctadec 11 enoyl n C181 => all_ps  (cytoplasm)

392. pi_prod4
   phosphatidylinositol => all_pi  (cytoplasm)

393. pg_prod1
   Phosphatidylglycerol didodecanoyl n C120 => all_pg  (cytoplasm)

394. pg_prod2
   Phosphatidylglycerol ditetradecanoyl n C140 => all_pg  (cytoplasm)

395. pg_prod3
   Phosphatidylglycerol ditetradec 7 enoyl n C141 => all_pg  (cytoplasm)

396. pg_prod4
   Phosphatidylglycerol dihexadecanoyl n C160 => all_pg  (cytoplasm)

397. pg_prod5
   Phosphatidylglycerol dihexadec 9 enoyl n C161 => all_pg  (cytoplasm)

398. pg_prod6
   Phosphatidylglycerol dioctadecanoyl n C180 => all_pg  (cytoplasm)

399. pg_prod7
   Phosphatidylglycerol dioctadec 11 enoyl n C181 => all_pg  (cytoplasm)

400. acylpg_prod1
   acyl phosphatidylglycerol n C120 => all_apg  (cytoplasm)

401. acylpg_prod2
   acyl phosphatidylglycerol n C140 => all_apg  (cytoplasm)

402. acylpg_prod3
   acyl phosphatidylglycerol n C141 => all_apg  (cytoplasm)

403. acylpg_prod4
   acyl phosphatidylglycerol n C160 => all_apg  (cytoplasm)

404. acylpg_prod5
   acyl phosphatidylglycerol n C161 => all_apg  (cytoplasm)

405. acylpg_prod6
   acyl phosphatidylglycerol n C180 => all_apg  (cytoplasm)

406. acylpg_prod7
   acyl phosphatidylglycerol n C181 => all_apg  (cytoplasm)

407. acoa_prod2
   Acetoacetyl_CoA => Acyl-CoA  (cytoplasm)

408. acoa_prod8
   Malonyl CoA C24H33N7O19P3S => Acyl-CoA  (cytoplasm)

409. acoa_prod10
   Octadecynoyl CoA n C182CoA => Acyl-CoA  (cytoplasm)

410. acoa_prod13
   Propanoyl_CoA => Acyl-CoA  (cytoplasm)

411. GTHOr_ap
   Oxidized glutathione + H + Nicotinamide adenine dinucleotide phosphate reduced <=> 2 Reduced glutathione + NADP+  (apicoplast)
   Genes: PF14_0192

412. GTHP_ap
   ROOH + 2 Reduced glutathione + Hydrogen peroxide => ROH + Oxidized glutathione + 2 H2O  (apicoplast)
   Genes: PFL0595c

413. GTHP_ap2
   2 Reduced glutathione + proteinSS => Oxidized glutathione + proteinSHSH  (apicoplast)
   Genes: PFL0595c